naringenin biosynthesis (engineered) in Isoalcanivorax pacificus
Subsystem of Alcanivorax-pacificus (paromita98/RECONSTRUCTION-OF-GENOME-SCALE-METABOLIC-MODEL), a genome-scale metabolic model of Isoalcanivorax pacificus. It holds 6 reactions and 2 genes.

1. 4-Coumarate:CoA ligase (AMP-forming), EC 6.2.1.12
   ATP + CoA + 4-Coumarate → PPi + H+ + AMP + 4-Coumaroyl-CoA  (cytosol)

2. Caffeate:CoA ligase (AMP-forming), EC 6.2.1.12
   ATP + CoA + Caffeate → PPi + H+ + AMP + Caffeoyl-CoA  (cytosol)

3. Ferulate:CoA ligase (AMP-forming), EC 6.2.1.34
   ATP + CoA + Ferulate → PPi + H+ + AMP + Feruloyl-CoA  (cytosol)
   Genes: NZ_CP004387_1_1498127_1499629 or NZ_CP004387_1_2578865_2577330

4. Sinapate:CoA ligase (AMP-forming), EC 6.2.1.12
   ATP + CoA + Sinapate → PPi + H+ + AMP + Sinapoyl-CoA  (cytosol)

5. trans-Cinnamate:CoA ligase (AMP-forming), EC 6.2.1.12
   ATP + CoA + (E)-Cinnamate → PPi + H+ + AMP + Cinnamoyl-CoA  (cytosol)

6. 4-coumarate:CoA ligase (AMP-forming), EC 6.2.1.12
   ATP + CoA + 5-Hydroxyferulate → PPi + AMP + 5-Hydroxyferuloyl-CoA  (cytosol)